28118.6 (emmamglass/PATHGENN): Styrene degradation
Organism: Odoribacter splanchnicus
3 reactions and 3 genes.
The model file names no subsystems; reactions are grouped by the subsystem or pathway that their identifiers have in BiGG, VMH, KEGG or MetaCyc, so a group may be only a fragment of its pathway.
Identifiers like sdj:NCTC13534_00262 are KEGG genes, often of other species, which seem to stand in for this genome's matching genes.

reaction | equation | compartment | EC | gene rule | PMID
rxn03704 | 3-Vinylcatechol + O2 → 2-Hydroxy-6-oxoocta-2,4,7-trienoate + H+ | cytosol | 1.13.11.2 | sdj:NCTC13534_00262 | -
Acrylamidase | Acrylamide + H2O → Acrylate + NH3 | cytosol | 3.5.1.4 | lagg:B0E33_10030 | -
rxn03799 | Acetyl-CoA + Acrylate ⇌ Acrylyl-CoA + Acetate | cytosol | 2.8.3.12 | acou:A5CBH24_21700 | -

Genes: sdj:NCTC13534_00262, lagg:B0E33_10030, acou:A5CBH24_21700